Organism: Vibrio fluvialis
Category: Metabolite Pathway / Metabolic
Propagated by homology from SMP0653532

Description:
The metabolism of 1-Acyl-sn-glycero-3-phosphoethanolamine compounds represents a tightly coordinated sequence of biosynthetic and degradative processes that connect lipid metabolism with central carbon pathways such as glycolysis. The pathway typically begins with the formation of glycerol 3-phosphate, generated through the NADPH-dependent reduction of dihydroxyacetone phosphate (DHAP) by glycerol-3-phosphate dehydrogenase, linking the lipid pathway to glycolytic intermediates. This glycerol 3-phosphate then serves as a foundational scaffold for phospholipid biosynthesis. In the first acylation step, glycerol-3-phosphate acyltransferase transfers an acyl group from a corresponding acyl-CoA (such as lauroyl-, myristoyl-, or palmitoyl-CoA) to the sn-1 position, producing a lysophosphatidic acid (LysoPA) species. A second acyl chain, typically unsaturated, is added at the sn-2 position by 1-acylglycerol-3-phosphate O-acyltransferase, forming a fully acylated phosphatidic acid (PA). This PA is then activated by CDP-diglyceride synthetase using cytidine triphosphate (CTP) to yield CDP-diacylglycerol (CDP-DG), a key intermediate in the biosynthesis of phospholipids. Through the action of phosphatidylserine synthase, L-serine is incorporated to form phosphatidylserine (PS), which is subsequently decarboxylated by phosphatidylserine decarboxylase to produce phosphatidylethanolamine (PE). This PE can then undergo N-acylation of its ethanolamine headgroup, catalyzed by phospholipase A1, which transfers an additional acyl group (often saturated) from an acyl-CoA to form 1-Acyl-sn-glycero-3-phosphoethanolamine (N-acyl-PE). At this point, the N-acyl-PE molecule may function as a membrane-associated signaling or structural lipid. However, it can also be routed back into central metabolism. Glycerophosphoryl diester phosphodiesterase hydrolyzes the compound to yield 1-acyl-sn-glycerol 3-phosphate, ethanolamine, and a proton. The liberated ethanolamine is further catabolized by ethanolamine ammonia-lyase, which converts it into acetaldehyde and ammonia. Acetaldehyde is then oxidized by acetaldehyde dehydrogenase in the presence of NAD⁺ and Coenzyme A to form acetyl-CoA, a core metabolic intermediate that feeds directly into the TCA cycle or glycolysis via the acetyl-CoA.

Pathway: 2-Acyl-sn-glycero-3-phosphoglycerol (N-C14:0) metabolism (SMP0700115)